Cardiolipin Biosynthesis CL(8:0/11:0/a-13:0/14:0) (SMP0670803)

Organism: Rattus norvegicus
Category: Metabolite Pathway / Metabolic
Propagated by homology from SMP0228552

Description
Cardiolipin (CL) is an important component of the inner mitochondrial membrane where it constitutes about 20% of the total lipid composition. It is essential for the optimal function of numerous enzymes that are involved in mitochondrial energy metabolism (Wikipedia). Cardiolipin biosynthesis occurs mainly in the mitochondria, but there also exists an alternative synthesis route for CDP-diacylglycerol that takes place in the endoplasmic reticulum. This second route may supplement this pathway. All membrane-localized enzymes are coloured dark green in the image. First, dihydroxyacetone phosphate (or glycerone phosphate) from glycolysis is used by the cytosolic enzyme glycerol-3-phosphate dehydrogenase [NAD(+)] to synthesize sn-glycerol 3-phosphate. Second, the mitochondrial outer membrane enzyme glycerol-3-phosphate acyltransferase esterifies an acyl-group to the sn-1 position of sn-glycerol 3-phosphate to form 1-acyl-sn-glycerol 3-phosphate (lysophosphatidic acid or LPA). Third, the enzyme 1-acyl-sn-glycerol-3-phosphate acyltransferase converts LPA into phosphatidic acid (PA or 1,2-diacyl-sn-glycerol 3-phosphate) by esterifying an acyl-group to the sn-2 position of the glycerol backbone. PA is then transferred to the inner mitochondrial membrane to continue cardiolipin synthesis. Fourth, magnesium-dependent phosphatidate cytidylyltransferase catalyzes the conversion of PA into CDP-diacylglycerol. Fifth, CDP-diacylglycerol--glycerol-3-phosphate 3-phosphatidyltransferase synthesizes phosphatidylglycerophosphate (PGP). Sixth, phosphatidylglycerophosphatase and protein-tyrosine phosphatase dephosphorylates PGP to form phosphatidylglycerol (PG). Last, cardiolipin synthase catalyzes the synthesis of cardiolipin by transferring a phosphatidyl group from a second CDP-diacylglycerol to PG. It requires a divalent metal cation cofactor.

References
PMID 15057822, PMID 22673903, PMID 15489334, PMID 15632090